Organism: Homo sapiens
Category: Metabolic

## Summary
A triglyceride (TG, triacylglycerol, TAG, or triacylglyceride) is an ester derived from glycerol and three fatty acids. Triglycerides are the main constituents of body fat in humans and other animals, as well as vegetable fat. They are also present in the blood to enable the bidirectional transference of adipose fat and blood glucose from the liver, and are a major component of human skin oils. (Wikipedia) De novo biosynthesis of triglycerides is also known as the phosphatidic acid pathway, and it is mainly associated with the liver and adipose tissue. All membrane-localized enzymes are coloured dark green in the image. First, dihydroxyacetone phosphate (or glycerone phosphate) from glycolysis is used by the cytosolic enzyme glycerol-3-phosphate dehydrogenase [NAD(+)] to synthesize sn-glycerol 3-phosphate. Second, the mitochondrial outer membrane enzyme glycerol-3-phosphate acyltransferase esterifies an acyl-group to the sn-1 position of sn-glycerol 3-phosphate to form 1-acyl-sn-glycerol 3-phosphate (lysophosphatidic acid or LPA). The next three steps are localized to the endoplasmic reticulum membrane. The enzyme 1-acyl-sn-glycerol-3-phosphate acyltransferase converts LPA into phosphatidic acid (1,2-diacyl-sn-glycerol 3-phosphate) by esterifying an acyl-group to the sn-2 position of the glycerol backbone. Next, magnesium-dependent phosphatidate phosphatase catalyzes the conversion of phosphatidic acid into diacylglycerol. Last, the enzyme diacylglycerol O-acyltransferase synthesizes triacylglycerol from diacylglycerol and a fatty acyl-CoA.

## Reactions and transport
1. NADH + Dihydroxyacetone phosphate + Hydrogen Ion => NAD + Glycerol 3-phosphate; enzyme: Glycerol-3-phosphate dehydrogenase [NAD(+)], cytoplasmic (GPD1)
2. Stearoyl-CoA + Glycerol 3-phosphate => Coenzyme A + LPA(18:0/0:0); enzyme: Glycerol-3-phosphate acyltransferase 1, mitochondrial (GPAM)
3. LPA(18:0/0:0) + Palmityl-CoA => Coenzyme A + PA(18:0/16:0); enzyme: 1-acyl-sn-glycerol-3-phosphate acyltransferase alpha (AGPAT1)
4. Water + PA(18:0/16:0) => Phosphate + DG(18:0/16:0/0:0); enzyme: Phosphatidate phosphatase LPIN1 (LPIN1)
5. Linoleoyl-CoA + DG(18:0/16:0/0:0) => Coenzyme A + TG(18:0/16:0/18:2(9Z,12Z)); enzyme: Diacylglycerol O-acyltransferase 1 (DGAT1)

## Linked pathways
Glycolysis via Dihydroxyacetone phosphate

## Proteins
1-acyl-sn-glycerol-3-phosphate acyltransferase alpha (AGPAT1, Q99943); Diacylglycerol O-acyltransferase 1 (DGAT1, O75907); Glycerol-3-phosphate acyltransferase 1, mitochondrial (GPAM, Q9HCL2); Glycerol-3-phosphate dehydrogenase [NAD(+)], cytoplasmic (GPD1, P21695); Phosphatidate phosphatase LPIN1 (LPIN1, Q14693)

## Metabolites
Coenzyme A; DG(18:0/16:0/0:0); Dihydroxyacetone phosphate; Glycerol 3-phosphate; Hydrogen Ion; LPA(18:0/0:0); Linoleoyl-CoA; NAD; NADH; PA(18:0/16:0); Palmityl-CoA; Phosphate; Stearoyl-CoA; TG(18:0/16:0/18:2(9Z,12Z)); Water

## References
PMID 18238778, PMID 21873652, PMID 16214399, PMID 8944226, PMID 24549054, PMID 7772607, PMID 14702039, PMID 17974005

Pathway: De Novo Triacylglycerol Biosynthesis TG(18:0/16:0/18:2(9Z,12Z)) (SMP0018298, PW019173)